A KEGG organism pathway
Organism: Rhodococcus sp. RCBS9 (Prokaryotes > Bacteria > Actinomycetota > Rhodococcus)
Derived from the reference map by orthology, which does not show that the pathway is active here.
Only part of this genome's gene assignments is listed here.

Reaction sequence 1 (genes listed for only part of it):
1) L-Aspartate => Iminoaspartate. Reaction R00481 or R07410 or R07407.
2) Iminoaspartate => Quinolinate. Quinolinate + 2 H2O + Orthophosphate <=> Iminoaspartate + Glycerone phosphate (R04292, EC 2.5.1.72). Catalysed by quinolinate synthase: nadA (P0M12_28885).
3) Quinolinate => Nicotinate D-ribonucleotide. Nicotinate D-ribonucleotide + Diphosphate + CO2 <=> Quinolinate + 5-Phospho-alpha-D-ribose 1-diphosphate (R03348, EC 2.4.2.19). Catalysed by nicotinate-nucleotide pyrophosphorylase (carboxylating): nadC (P0M12_28875).
4) Nicotinate D-ribonucleotide <=> Deamino-NAD+. ATP + Nicotinate D-ribonucleotide <=> Diphosphate + Deamino-NAD+ (R03005, EC 2.7.7.18). Catalysed by nicotinate-nucleotide adenylyltransferase: nadD (P0M12_00825).
5) Deamino-NAD+ => NAD+. ATP + Deamino-NAD+ + Ammonia <=> AMP + Diphosphate + NAD+ (R00189, EC 6.3.1.5). Catalysed by NAD+ synthase: nadE (P0M12_23720).

Further reactions:
Deamino-NAD+ => Nicotinate D-ribonucleotide. Deamino-NAD+ + H2O <=> AMP + Nicotinate D-ribonucleotide (R03004, EC 3.6.1.22). Catalysed by NAD+ diphosphatase: nudC (P0M12_23375).
NAD+ => Nicotinamide D-ribonucleotide. NAD+ + H2O <=> AMP + Nicotinamide D-ribonucleotide (R00103, EC 3.6.1.22). Catalysed by NAD+ diphosphatase: nudC.
Nicotinamide D-ribonucleotide <=> NAD+. ATP + Nicotinamide D-ribonucleotide <=> Diphosphate + NAD+ (R00137, EC 2.7.7.18). Catalysed by nicotinate-nucleotide adenylyltransferase: nadD.
NAD+ <=> NADP+. NADPH + NAD+ <=> NADP+ + NADH (R00112, EC 1.6.1.1). Catalysed by NAD(P) transhydrogenase: sthA (P0M12_05775).

Name of this pathway: Nicotinate and nicotinamide metabolism - Rhodococcus sp. RCBS9
KEGG pathway rhrc00760
Class: Metabolism > Metabolism of cofactors and vitamins
